BGN4_eu (carrascomj/mmodes): Pentose phosphate pathway
Organism: Bifidobacterium bifidum BGN4
12 reactions and 10 genes.
The model file names no subsystems; reactions are grouped by the subsystem or pathway that their identifiers have in BiGG, VMH, KEGG or MetaCyc, so a group may be only a fragment of its pathway.

- Sedoheptulose 1,7-bisphosphate <=> Dihydroxyacetone phosphate + D-Erythrose 4-phosphate in the cytosol. Sedoheptulose 1,7-bisphosphate D-glyceraldehyde-3-phosphate-lyase (EC 4.1.2.13), encoded by 484020.6.peg.136.
- Glyceraldehyde 3-phosphate + Sedoheptulose 7-phosphate <=> D-Erythrose 4-phosphate + D-Fructose 6-phosphate in the cytosol. transaldolase (EC 2.2.1.2), encoded by 484020.6.peg.967.
- D-Erythrose 4-phosphate + D-xylulose 5-phosphate(2-) <=> D-Fructose 6-phosphate + Glyceraldehyde 3-phosphate in the cytosol. transketolase (EC 2.2.1.1), encoded by 484020.6.peg.966.
- alpha-D-Ribose 5-phosphate + D-xylulose 5-phosphate(2-) <=> Glyceraldehyde 3-phosphate + Sedoheptulose 7-phosphate in the cytosol. transketolase (EC 2.2.1.1), encoded by 484020.6.peg.966.
- D-Glucose 6-phosphate + NADP+ <=> 6-phospho-D-glucono-1,5-lactone + H+ + NADPH in the cytosol. glucose 6-phosphate dehydrogenase (EC 1.1.1.49), encoded by 484020.6.peg.1502.
- beta-D-glucose 6-phosphate + NADP+ <=> 6-phospho-D-glucono-1,5-lactone + H+ + NADPH in the cytosol. beta-D-Glucose-6-phosphateNADP+ 1-oxoreductase (EC 1.1.1.49), encoded by 484020.6.peg.1502.
- 6-phospho-D-glucono-1,5-lactone + H2O => 6-Phospho-D-gluconate + H+ in the cytosol. 6-phosphogluconolactonase (EC 3.1.1.31), encoded by 484020.6.peg.1500.
- 6-Phospho-D-gluconate + NADP+ => CO2 + NADPH + D-ribulose 5-phosphate(2-) in the cytosol. phosphogluconate dehydrogenase (EC 1.1.1.44), encoded by 484020.6.peg.1499.
- D-ribulose 5-phosphate(2-) <=> D-xylulose 5-phosphate(2-) in the cytosol. ribulose 5-phosphate 3-epimerase (EC 5.1.3.1), encoded by 484020.6.peg.936.
- phosphate + D-xylulose 5-phosphate(2-) => Acetyl phosphate + Glyceraldehyde 3-phosphate + H2O in the cytosol. D-Xylulose 5-phosphate D-glyceraldehyde-3-phosphate-lyase (EC 4.1.2.22), encoded by 484020.6.peg.783.
- alpha-D-Ribose 5-phosphate <=> D-ribulose 5-phosphate(2-) in the cytosol. ribose-5-phosphate isomerase (EC 5.3.1.6), encoded by 484020.6.peg.1518.
- D-Glucose 6-phosphate <=> beta-D-glucose 6-phosphate in the cytosol. alpha-D-Glucose 6-phosphate ketol-isomerase (EC 5.3.1.9), encoded by 484020.6.peg.340.

Genes: 484020.6.peg.136, 484020.6.peg.1502, 484020.6.peg.340, 484020.6.peg.1499, 484020.6.peg.1500, 484020.6.peg.936, 484020.6.peg.1518, 484020.6.peg.967, 484020.6.peg.966, 484020.6.peg.783